Pathway: Carbon metabolism - Trichlorobacter lovleyi
KEGG pathway glo01200
Organism: Trichlorobacter lovleyi (Prokaryotes > Bacteria > Thermodesulfobacteriota > Trichlorobacter)
Genes are placed on KEGG's reference pathway by orthology. The organism may not use every step.
Class: Pathway map

Carbon metabolism is the most basic aspect of life. This map presents an overall view of central carbon metabolism, where the number of carbons is shown for each compound denoted by a circle, excluding a cofactor (CoA, CoM, THF, or THMPT) that is replaced by an asterisk. The map contains carbon utilization pathways of glycolysis (map00010), pentose phosphate pathway (map00030), and citrate cycle (map00020), and six known carbon fixation pathways (map00710 and map00720) as well as some pathways of methane metabolism (map00680). The six carbon fixation pathways are: (1) reductive pentose phosphate cycle (Calvin cycle) in plants and cyanobacteria that perform oxygenic photosynthesis, (2) reductive citrate cycle in photosynthetic green sulfur bacteria and some chemolithoautotrophs, (3) 3-hydroxypropionate bi-cycle in photosynthetic green nonsulfur bacteria, two variants of 4-hydroxybutyrate pathways in Crenarchaeota called (4) hydroxypropionate-hydroxybutyrate cycle and (5) dicarboxylate-hydroxybutyrate cycle, and (6) reductive acetyl-CoA pathway in methanogenic bacteria.

[Glycolysis (Embden-Meyerhof pathway), glucose => pyruvate (module M00001, complete in this genome)]
1) alpha-D-Glucose => alpha-D-Glucose 6-phosphate. ATP + alpha-D-Glucose <=> ADP + alpha-D-Glucose 6-phosphate (R01786, EC 2.7.1.2). Catalysed by glucokinase: Glov_1263.
2) alpha-D-Glucose 6-phosphate <=> D-Fructose 6-phosphate (R13199, EC 5.3.1.9). Catalysed by glucose-6-phosphate isomerase: Glov_2020.
3) D-Fructose 6-phosphate => D-Fructose 1,6-bisphosphate. ATP + D-Fructose 6-phosphate <=> ADP + D-Fructose 1,6-bisphosphate (R00756, EC 2.7.1.11). Catalysed by 6-phosphofructokinase 1: Glov_2519; ATP-dependent phosphofructokinase / diphosphate-dependent phosphofructokinase: Glov_2511.
4) D-Fructose 1,6-bisphosphate <=> Glycerone phosphate + D-Glyceraldehyde 3-phosphate (R01068, EC 4.1.2.13). Catalysed by fructose-bisphosphate aldolase, class II: Glov_0949.
5) Glycerone phosphate <=> D-Glyceraldehyde 3-phosphate. D-Glyceraldehyde 3-phosphate <=> Glycerone phosphate (R01015, EC 5.3.1.1). Catalysed by triosephosphate isomerase (TIM): Glov_1618.
6) D-Glyceraldehyde 3-phosphate <=> 3-Phospho-D-glyceroyl phosphate. D-Glyceraldehyde 3-phosphate + Orthophosphate + NAD+ <=> 3-Phospho-D-glyceroyl phosphate + NADH + H+ (R01061, EC 1.2.1.12). Catalysed by glyceraldehyde 3-phosphate dehydrogenase (phosphorylating): Glov_1616, Glov_2562.
7) 3-Phospho-D-glyceroyl phosphate <=> 3-Phospho-D-glycerate. ATP + 3-Phospho-D-glycerate <=> ADP + 3-Phospho-D-glyceroyl phosphate (R01512, EC 2.7.2.3). Catalysed by phosphoglycerate kinase: Glov_1617.
8) 3-Phospho-D-glycerate <=> 2-Phospho-D-glycerate. 2-Phospho-D-glycerate <=> 3-Phospho-D-glycerate (R01518, EC 5.4.2.12). Catalysed by 2,3-bisphosphoglycerate-independent phosphoglycerate mutase: Glov_3594; 2,3-bisphosphoglycerate-independent phosphoglycerate mutase: Glov_2464.
9) 2-Phospho-D-glycerate <=> Phosphoenolpyruvate. 2-Phospho-D-glycerate <=> Phosphoenolpyruvate + H2O (R00658, EC 4.2.1.11). Catalysed by enolase 1/2/3: Glov_2019.
10) Phosphoenolpyruvate => Pyruvate. ATP + Pyruvate <=> ADP + Phosphoenolpyruvate (R00200, EC 2.7.1.40). Catalysed by pyruvate kinase: Glov_1613.

[Citrate cycle (TCA cycle, Krebs cycle) (module M00009, complete in this genome)]
1) Acetyl-CoA + Oxaloacetate <=> Citrate. Citrate + CoA <=> Acetyl-CoA + H2O + Oxaloacetate (R00351, EC 2.3.3.1). Catalysed by citrate synthase: Glov_1113, Glov_1379.
2) Citrate => Isocitrate. Citrate <=> cis-Aconitate + H2O (R01325, EC 4.2.1.3). Catalysed by aconitate hydratase: Glov_1612; aconitate hydratase 2 / 2-methylisocitrate dehydratase: Glov_1887. Then: Isocitrate <=> cis-Aconitate + H2O (R01900, EC 4.2.1.3). Catalysed by aconitate hydratase: Glov_1612; aconitate hydratase 2 / 2-methylisocitrate dehydratase: Glov_1887. Alternatively: Citrate <=> Isocitrate (R01324, EC 4.2.1.3). Catalysed by aconitate hydratase: Glov_1612; aconitate hydratase 2 / 2-methylisocitrate dehydratase: Glov_1887.
3) Isocitrate => 2-Oxoglutarate. Isocitrate + NADP+ <=> Oxalosuccinate + NADPH + H+ (R01899, EC 1.1.1.42). Catalysed by isocitrate dehydrogenase: Glov_1624. Then: Oxalosuccinate <=> 2-Oxoglutarate + CO2 (R00268, EC 1.1.1.42). Catalysed by isocitrate dehydrogenase: Glov_1624. Alternatively: Isocitrate + NADP+ <=> 2-Oxoglutarate + CO2 + NADPH + H+ (R00267, EC 1.1.1.42). Catalysed by isocitrate dehydrogenase: Glov_1624.
4) 2-Oxoglutarate + Enzyme N6-(lipoyl)lysine => [Dihydrolipoyllysine-residue succinyltransferase] S-succinyldihydrolipoyllysine. 2-Oxoglutarate + Thiamin diphosphate <=> 3-Carboxy-1-hydroxypropyl-ThPP + CO2 (R00621, EC 1.2.4.2). Catalysed by 2-oxoglutarate dehydrogenase E1 component: Glov_1635. Then: 3-Carboxy-1-hydroxypropyl-ThPP + Enzyme N6-(lipoyl)lysine <=> [Dihydrolipoyllysine-residue succinyltransferase] S-succinyldihydrolipoyllysine + Thiamin diphosphate (R03316, EC 1.2.4.2). Catalysed by 2-oxoglutarate dehydrogenase E1 component: Glov_1635. Alternatively: 2-Oxoglutarate + Enzyme N6-(lipoyl)lysine <=> [Dihydrolipoyllysine-residue succinyltransferase] S-succinyldihydrolipoyllysine + CO2 (R01700, EC 1.2.4.2). Catalysed by 2-oxoglutarate dehydrogenase E1 component: Glov_1635.
5) [Dihydrolipoyllysine-residue succinyltransferase] S-succinyldihydrolipoyllysine => Succinyl-CoA + Enzyme N6-(dihydrolipoyl)lysine. Succinyl-CoA + Enzyme N6-(dihydrolipoyl)lysine <=> CoA + [Dihydrolipoyllysine-residue succinyltransferase] S-succinyldihydrolipoyllysine (R02570, EC 2.3.1.61). Catalysed by 2-oxoglutarate dehydrogenase E2 component (dihydrolipoamide succinyltransferase): Glov_1610.
6) Enzyme N6-(dihydrolipoyl)lysine => Enzyme N6-(lipoyl)lysine. Enzyme N6-(dihydrolipoyl)lysine + NAD+ <=> Enzyme N6-(lipoyl)lysine + NADH + H+ (R07618, EC 1.8.1.4). Catalysed by dihydrolipoyl dehydrogenase: Glov_1611.
- Alternative to steps 4-5: 2-Oxoglutarate <=> Succinyl-CoA. 2 Reduced ferredoxin + Succinyl-CoA + CO2 + 2 H+ <=> 2 Oxidized ferredoxin + 2-Oxoglutarate + CoA (R01197, EC 1.2.7.11, 1.2.7.3). Catalysed by 2-oxoglutarate/2-oxoacid ferredoxin oxidoreductase subunit alpha: Glov_1076, Glov_1627, Glov_2309, Glov_3720; 2-oxoglutarate/2-oxoacid ferredoxin oxidoreductase subunit beta: Glov_1075, Glov_1628, Glov_2308, Glov_3719; 2-oxoglutarate ferredoxin oxidoreductase subunit delta: Glov_1626, Glov_2310; 2-oxoglutarate ferredoxin oxidoreductase subunit gamma: Glov_1629, Glov_2307.
7) Succinyl-CoA <=> Succinate. ATP + Succinate + CoA <=> ADP + Orthophosphate + Succinyl-CoA (R00405, EC 6.2.1.5). Catalysed by succinyl-CoA synthetase alpha subunit: Glov_2718; succinyl-CoA synthetase beta subunit: Glov_2717.
8) Succinate <=> Fumarate. Quinone + Succinate <=> Hydroquinone + Fumarate (R02164, EC 1.3.5.1). Catalysed by succinate dehydrogenase flavoprotein subunit: Glov_2213; succinate dehydrogenase iron-sulfur subunit: Glov_2212; succinate dehydrogenase cytochrome b subunit: Glov_2214.
9) Fumarate <=> (S)-Malate. (S)-Malate <=> Fumarate + H2O (R01082, EC 4.2.1.2). Catalysed by fumarate hydratase, class I: Glov_2615; fumarate hydratase, class II: Glov_1071.
10) (S)-Malate <=> Oxaloacetate. (S)-Malate + NAD+ <=> Oxaloacetate + NADH + H+ (R00342, EC 1.1.1.37). Catalysed by malate dehydrogenase: Glov_1625.

[Pentose phosphate pathway, non-oxidative phase, fructose-6P => ribose-5P (module M00007, complete in this genome)]
1) D-Fructose 6-phosphate + D-Glyceraldehyde 3-phosphate <=> D-Erythrose 4-phosphate + D-Xylulose 5-phosphate (R01067, EC 2.2.1.1). Catalysed by transketolase: Glov_0795, Glov_0796, Glov_2804.
2) D-Erythrose 4-phosphate + D-Fructose 6-phosphate <=> Sedoheptulose 7-phosphate + D-Glyceraldehyde 3-phosphate. Sedoheptulose 7-phosphate + D-Glyceraldehyde 3-phosphate <=> D-Erythrose 4-phosphate + D-Fructose 6-phosphate (R08575, EC 2.2.1.2). Catalysed by transaldolase: Glov_0373.
3) Sedoheptulose 7-phosphate + D-Glyceraldehyde 3-phosphate <=> D-Ribose 5-phosphate + D-Xylulose 5-phosphate (R01641, EC 2.2.1.1). Catalysed by transketolase: Glov_0795, Glov_0796, Glov_2804.
4) D-Xylulose 5-phosphate <=> D-Ribulose 5-phosphate. D-Ribulose 5-phosphate <=> D-Xylulose 5-phosphate (R01529, EC 5.1.3.1). Catalysed by ribulose-phosphate 3-epimerase: Glov_3613.
5) D-Ribulose 5-phosphate <=> D-Ribose 5-phosphate. D-Ribose 5-phosphate <=> D-Ribulose 5-phosphate (R01056, EC 5.3.1.6). Catalysed by ribose 5-phosphate isomerase B: Glov_1933.

[Glycine cleavage system (module M00621, complete in this genome)]
1) Glycine + Lipoylprotein <=> [Protein]-S8-aminomethyldihydrolipoyllysine + CO2 (R03425, EC 1.4.4.2). Catalysed by glycine cleavage system P protein (glycine dehydrogenase) subunit 1: Glov_2672; glycine cleavage system P protein (glycine dehydrogenase) subunit 2: Glov_2671.
2) [Protein]-S8-aminomethyldihydrolipoyllysine + Tetrahydrofolate <=> Dihydrolipoylprotein + 5,10-Methylenetetrahydrofolate + Ammonia (R04125, EC 2.1.2.10). Catalysed by glycine cleavage system T protein (aminomethyltransferase): Glov_2675.
3) Dihydrolipoylprotein => Lipoylprotein. Dihydrolipoylprotein + NAD+ <=> Lipoylprotein + NADH + H+ (R03815, EC 1.8.1.4). Catalysed by dihydrolipoyl dehydrogenase: Glov_1611.
4) From the substrate of step 2: Glycine + Tetrahydrofolate => Ammonia + 5,10-Methylenetetrahydrofolate. Glycine + Tetrahydrofolate + NAD+ <=> 5,10-Methylenetetrahydrofolate + Ammonia + CO2 + NADH + H+ (R01221, EC 1.4.1.27). Catalysed by glycine cleavage system P protein (glycine dehydrogenase) subunit 1: Glov_2672; glycine cleavage system P protein (glycine dehydrogenase) subunit 2: Glov_2671; dihydrolipoyl dehydrogenase: Glov_1611; glycine cleavage system T protein (aminomethyltransferase): Glov_2675; glycine cleavage system H protein: Glov_1599, Glov_2673.

[Pyruvate oxidation, pyruvate => acetyl-CoA (module M00307, complete in this genome)]
1) Pyruvate + Thiamin diphosphate => 2-(alpha-Hydroxyethyl)thiamine diphosphate. Reaction R00014. No gene is listed for this step.
2) 2-(alpha-Hydroxyethyl)thiamine diphosphate + Enzyme N6-(lipoyl)lysine => [Dihydrolipoyllysine-residue acetyltransferase] S-acetyldihydrolipoyllysine + Thiamin diphosphate. Reaction R03270. No gene is listed for this step.
3) [Dihydrolipoyllysine-residue acetyltransferase] S-acetyldihydrolipoyllysine => Acetyl-CoA + Enzyme N6-(dihydrolipoyl)lysine. Reaction R02569. No gene is listed for this step.
- Alternative to steps 1-3: Pyruvate => Acetyl-CoA. Pyruvate + CoA + NAD+ <=> Acetyl-CoA + CO2 + NADH + H+ (R00209, EC 1.2.1.104). Catalysed by dihydrolipoyl dehydrogenase: Glov_1611. Alternatively: 2 Reduced ferredoxin + Acetyl-CoA + CO2 + 2 H+ <=> 2 Oxidized ferredoxin + Pyruvate + CoA (R01196, EC 1.2.7.1, 1.2.7.11). Catalysed by 2-oxoglutarate/2-oxoacid ferredoxin oxidoreductase subunit alpha: Glov_1076, Glov_1627, Glov_2309, Glov_3720; 2-oxoglutarate/2-oxoacid ferredoxin oxidoreductase subunit beta: Glov_1075, Glov_1628, Glov_2308, Glov_3719; pyruvate-ferredoxin/flavodoxin oxidoreductase: Glov_0368. Alternatively: Pyruvate + CoA + Oxidized flavodoxin <=> Acetyl-CoA + CO2 + Reduced flavodoxin (R10866, EC 1.2.8.1). Catalysed by pyruvate-ferredoxin/flavodoxin oxidoreductase: Glov_0368.
4) Enzyme N6-(dihydrolipoyl)lysine => Enzyme N6-(lipoyl)lysine. Reaction R07618 (Glov_1611), as in step 6 of module M00009.

[Cysteine biosynthesis, serine => cysteine (module M00021, complete in this genome)]
1) L-Serine => O-Acetyl-L-serine. L-Serine + Acetyl-CoA <=> O-Acetyl-L-serine + CoA (R00586, EC 2.3.1.30). Catalysed by serine O-acetyltransferase: Glov_2614.
2) O-Acetyl-L-serine + Hydrogen sulfide => L-Cysteine. O-Acetyl-L-serine + Hydrogen sulfide <=> L-Cysteine + Acetate (R00897, EC 2.5.1.47). Catalysed by cysteine synthase: Glov_3068.

[Phosphate acetyltransferase-acetate kinase pathway, acetyl-CoA => acetate (module M00579, complete in this genome)]
1) Acetyl-CoA <=> Acetyl phosphate. Acetyl-CoA + Orthophosphate <=> CoA + Acetyl phosphate (R00230, EC 2.3.1.8). Catalysed by phosphate acetyltransferase: Glov_1210; phosphate acetyltransferase: Glov_0033.
2) Acetyl phosphate <=> Acetate. ATP + Acetate <=> ADP + Acetyl phosphate (R00315, EC 2.7.2.1). Catalysed by acetate kinase: Glov_1754.

[CAM (Crassulacean acid metabolism), light (module M00169, complete in this genome)]
1) (S)-Malate <=> Pyruvate + CO2. (S)-Malate + NADP+ <=> Pyruvate + CO2 + NADPH + H+ (R00216, EC 1.1.1.40). Catalysed by malate dehydrogenase (oxaloacetate-decarboxylating)(NADP+): Glov_1262.
2) Pyruvate => Phosphoenolpyruvate. ATP + Pyruvate + Orthophosphate <=> AMP + Phosphoenolpyruvate + Diphosphate (R00206, EC 2.7.9.1). Catalysed by pyruvate, orthophosphate dikinase: Glov_3566.

[Reductive pentose phosphate cycle (Calvin cycle) (module M00165, partly present)]
1) CO2 + D-Ribulose 1,5-bisphosphate => 3-Phospho-D-glycerate. Reaction R00024. No gene is listed for this step.
2) 3-Phospho-D-glycerate <=> 3-Phospho-D-glyceroyl phosphate. Reaction R01512 (Glov_1617), as in step 7 of module M00001.
3) 3-Phospho-D-glyceroyl phosphate <=> D-Glyceraldehyde 3-phosphate. Reaction R01061 (Glov_1616, Glov_2562), as in step 6 of module M00001.
4) D-Glyceraldehyde 3-phosphate <=> Glycerone phosphate. Reaction R01015 (Glov_1618), as in step 5 of module M00001.
5) D-Glyceraldehyde 3-phosphate + Glycerone phosphate <=> D-Fructose 1,6-bisphosphate. Reaction R01068 (Glov_0949), as in step 4 of module M00001.
6) D-Fructose 1,6-bisphosphate => D-Fructose 6-phosphate. D-Fructose 1,6-bisphosphate + H2O <=> D-Fructose 6-phosphate + Orthophosphate (R00762, EC 3.1.3.11). Catalysed by fructose-1,6-bisphosphatase I: Glov_1964.
7) D-Fructose 6-phosphate + D-Glyceraldehyde 3-phosphate <=> D-Erythrose 4-phosphate + D-Xylulose 5-phosphate. Reaction R01067 (Glov_0795, Glov_0796, Glov_2804), as in step 1 of module M00007.
8) D-Erythrose 4-phosphate + Glycerone phosphate => Sedoheptulose 1,7-bisphosphate. Sedoheptulose 1,7-bisphosphate <=> Glycerone phosphate + D-Erythrose 4-phosphate (R01829, EC 4.1.2.13). Catalysed by fructose-bisphosphate aldolase, class II: Glov_0949.
9) From the product of step 7: D-Erythrose 4-phosphate + D-Fructose 6-phosphate <=> Sedoheptulose 7-phosphate + D-Glyceraldehyde 3-phosphate. Reaction R08575 (Glov_0373), as in step 2 of module M00007.
10) From the product of step 8: Sedoheptulose 1,7-bisphosphate => Sedoheptulose 7-phosphate. Reaction R01845. No gene is listed for this step.
11) Sedoheptulose 7-phosphate + D-Glyceraldehyde 3-phosphate <=> D-Ribose 5-phosphate + D-Xylulose 5-phosphate. Reaction R01641 (Glov_0795, Glov_0796, Glov_2804), as in step 3 of module M00007.
12) D-Ribose 5-phosphate <=> D-Ribulose 5-phosphate. Reaction R01056 (Glov_1933), as in step 5 of module M00007.
13) From the product of step 11: D-Xylulose 5-phosphate <=> D-Ribulose 5-phosphate. Reaction R01529 (Glov_3613), as in step 4 of module M00007.
14) D-Ribulose 5-phosphate => D-Ribulose 1,5-bisphosphate. Reaction R01523. No gene is listed for this step.

[Propanoyl-CoA metabolism, propanoyl-CoA => succinyl-CoA (module M00741, partly present)]
1) Propanoyl-CoA => (S)-Methylmalonyl-CoA. Reaction R01859. No gene is listed for this step.
2) (S)-Methylmalonyl-CoA => (R)-Methylmalonyl-CoA. (R)-Methylmalonyl-CoA <=> (S)-Methylmalonyl-CoA (R02765, EC 5.1.99.1). Catalysed by methylmalonyl-CoA/ethylmalonyl-CoA epimerase: Glov_3258.
3) (R)-Methylmalonyl-CoA <=> Succinyl-CoA (R00833, EC 5.4.99.2). Catalysed by methylmalonyl-CoA mutase: Glov_3260.

[Further reactions]
- Acetyl-CoA => Malonyl-CoA. ATP + Acetyl-CoA + HCO3- <=> ADP + Orthophosphate + Malonyl-CoA (R00742, EC 6.4.1.2). Catalysed by acetyl-CoA carboxylase, biotin carboxylase subunit: Glov_1598; acetyl-CoA carboxylase carboxyl transferase subunit alpha: Glov_2724; acetyl-CoA carboxylase carboxyl transferase subunit beta: Glov_1237; acetyl-CoA carboxylase biotin carboxyl carrier protein: Glov_1597.
- Crotonoyl-CoA <=> (S)-3-Hydroxybutanoyl-CoA. (S)-3-Hydroxybutanoyl-CoA <=> Crotonoyl-CoA + H2O (R03026, EC 4.2.1.150). Catalysed by short-chain-enoyl-CoA hydratase: Glov_2905.
- (2S)-Ethylmalonyl-CoA <=> (2R)-Ethylmalonyl-CoA (R09979, EC 5.1.99.1). Catalysed by methylmalonyl-CoA/ethylmalonyl-CoA epimerase: Glov_3258.
- Pyruvate => Oxaloacetate. ATP + Pyruvate + HCO3- <=> ADP + Orthophosphate + Oxaloacetate (R00344, EC 6.4.1.1). Catalysed by pyruvate carboxylase: Glov_2549.
- Glycine => L-Serine. 5,10-Methylenetetrahydrofolate + Glycine + H2O <=> Tetrahydrofolate + L-Serine (R00945, EC 2.1.2.1). Catalysed by glycine hydroxymethyltransferase: Glov_1932.
- Hydroxypyruvate => D-Glycerate. D-Glycerate + NAD+ <=> Hydroxypyruvate + NADH + H+ (R01388, EC 1.1.1.29). Catalysed by glycerate dehydrogenase: Glov_2385.
- Coenzyme M 7-mercaptoheptanoylthreonine-phosphate heterodisulfide => Coenzyme B + Coenzyme M. Coenzyme B + Coenzyme M + 2 Oxidized ferredoxin <=> Coenzyme M 7-mercaptoheptanoylthreonine-phosphate heterodisulfide + 2 Reduced ferredoxin + 2 H+ (R11931, EC 1.8.7.3). Catalysed by heterodisulfide reductase subunit A2: Glov_0864; heterodisulfide reductase subunit B2: Glov_0862; heterodisulfide reductase subunit C2: Glov_0861.
- Coenzyme M 7-mercaptoheptanoylthreonine-phosphate heterodisulfide => Coenzyme B + Coenzyme M. Coenzyme B + Coenzyme M + 2 Coenzyme F420 + 2 Reduced ferredoxin + 2 H+ <=> Coenzyme M 7-mercaptoheptanoylthreonine-phosphate heterodisulfide + 2 Reduced coenzyme F420 + 2 Oxidized ferredoxin (R11928, EC 1.8.98.4). Catalysed by heterodisulfide reductase subunit A2: Glov_0864; heterodisulfide reductase subunit B2: Glov_0862; heterodisulfide reductase subunit C2: Glov_0861.
- Coenzyme M 7-mercaptoheptanoylthreonine-phosphate heterodisulfide => Coenzyme B + Coenzyme M. Coenzyme B + Coenzyme M + 2 Reduced ferredoxin + 2 H+ <=> Coenzyme M 7-mercaptoheptanoylthreonine-phosphate heterodisulfide + 2 Oxidized ferredoxin + 2 Hydrogen (R11943, EC 1.8.98.5). Catalysed by heterodisulfide reductase subunit A2: Glov_0864; heterodisulfide reductase subunit B2: Glov_0862; heterodisulfide reductase subunit C2: Glov_0861; F420-non-reducing hydrogenase large subunit: Glov_1553; F420-non-reducing hydrogenase iron-sulfur subunit: Glov_0865; F420-non-reducing hydrogenase small subunit: Glov_1552.
- Coenzyme M 7-mercaptoheptanoylthreonine-phosphate heterodisulfide => Coenzyme B + Coenzyme M. Coenzyme B + Coenzyme M + 2 Reduced ferredoxin + 2 CO2 + 2 H+ <=> Coenzyme M 7-mercaptoheptanoylthreonine-phosphate heterodisulfide + 2 Oxidized ferredoxin + 2 Formate (R11944, EC 1.8.98.6). Catalysed by heterodisulfide reductase subunit A2: Glov_0864; heterodisulfide reductase subunit B2: Glov_0862; heterodisulfide reductase subunit C2: Glov_0861; F420-non-reducing hydrogenase iron-sulfur subunit: Glov_0865.
- CO2 => Formate. Formate + NADP+ <=> CO2 + NADPH + H+ (R00134, EC 1.17.1.10). Catalysed by formate dehydrogenase (NADP+) alpha subunit: Glov_0661; formate dehydrogenase (NADP+) beta subunit: Glov_0660.
- 10-Formyltetrahydrofolate => 5,10-Methenyltetrahydrofolate. 5,10-Methenyltetrahydrofolate + H2O <=> 10-Formyltetrahydrofolate + H+ (R01655, EC 3.5.4.9). Catalysed by methylenetetrahydrofolate dehydrogenase (NADP+) / methenyltetrahydrofolate cyclohydrolase: Glov_0508.
- 5,10-Methenyltetrahydrofolate => 5,10-Methylenetetrahydrofolate. 5,10-Methylenetetrahydrofolate + NADP+ <=> 5,10-Methenyltetrahydrofolate + NADPH (R01220, EC 1.5.1.5). Catalysed by methylenetetrahydrofolate dehydrogenase (NADP+) / methenyltetrahydrofolate cyclohydrolase: Glov_0508.
- 5,10-Methylenetetrahydrofolate => 5-Methyltetrahydrofolate. 5-Methyltetrahydrofolate + NAD+ <=> 5,10-Methylenetetrahydrofolate + NADH + H+ (R07168, EC 1.5.1.54). Catalysed by methylenetetrahydrofolate reductase (NADH): Glov_2130.
- 3-Phospho-D-glycerate => 3-Phosphonooxypyruvate. 3-Phospho-D-glycerate + NAD+ <=> 3-Phosphonooxypyruvate + NADH + H+ (R01513, EC 1.1.1.95). Catalysed by D-3-phosphoglycerate dehydrogenase / 2-oxoglutarate reductase: Glov_2087.
- D-Ribose 5-phosphate <=> 5-Phospho-alpha-D-ribose 1-diphosphate. ATP + D-Ribose 5-phosphate <=> AMP + 5-Phospho-alpha-D-ribose 1-diphosphate (R01049, EC 2.7.6.1). Catalysed by ribose-phosphate pyrophosphokinase: Glov_2595.
- (Z)-But-2-ene-1,2,3-tricarboxylate <=> (2S,3R)-3-Hydroxybutane-1,2,3-tricarboxylate. (2S,3R)-3-Hydroxybutane-1,2,3-tricarboxylate <=> (Z)-But-2-ene-1,2,3-tricarboxylate + H2O (R04425, EC 4.2.1.99). Catalysed by aconitate hydratase 2 / 2-methylisocitrate dehydratase: Glov_1887; aconitate hydratase A / 2-methylisocitrate dehydratase: Glov_1612.
- D-Glyceraldehyde => D-Glycerate. D-Glyceraldehyde + H2O + Oxidized ferredoxin <=> D-Glycerate + H+ + Reduced ferredoxin (R08571, EC 1.2.7.5). Catalysed by aldehyde:ferredoxin oxidoreductase: Glov_2231.
- (S)-3-Hydroxybutanoyl-CoA <=> Acetoacetyl-CoA. (S)-3-Hydroxybutanoyl-CoA + NADP+ <=> Acetoacetyl-CoA + NADPH + H+ (R01976, EC 1.1.1.157). Catalysed by 3-hydroxybutyryl-CoA dehydrogenase: Glov_2407.
- 2-Oxoglutarate => Succinyl-CoA. 2-Oxoglutarate + CoA + NAD+ <=> Succinyl-CoA + CO2 + NADH + H+ (R08549, EC 1.2.1.105). Catalysed by 2-oxoglutarate dehydrogenase E1 component: Glov_1635; dihydrolipoyl dehydrogenase: Glov_1611; 2-oxoglutarate dehydrogenase E2 component (dihydrolipoamide succinyltransferase): Glov_1610.
- alpha-D-Glucose 6-phosphate <=> beta-D-Fructose 6-phosphate (R02740, EC 5.3.1.9). Catalysed by glucose-6-phosphate isomerase: Glov_2020.
- L-Serine => Ammonia + Pyruvate. L-Serine <=> Pyruvate + Ammonia (R00220, EC 4.3.1.19). Catalysed by threonine dehydratase: Glov_0480.
- Formate => CO2. Formate + NAD+ <=> H+ + CO2 + NADH (R00519, EC 1.17.1.9). Catalysed by formate dehydrogenase iron-sulfur subunit: Glov_1705.

[Modules complete in this genome]
- Cysteine biosynthesis, serine => cysteine (M00021)
- Citrate cycle, first carbon oxidation, oxaloacetate => 2-oxoglutarate (M00010)
- Citrate cycle, second carbon oxidation, 2-oxoglutarate => oxaloacetate (M00011)
- Glycolysis, core module involving three-carbon compounds (M00002)
- PRPP biosynthesis, ribose-5P => PRPP (M00005)
- Glycolysis (Embden-Meyerhof pathway), glucose => pyruvate (M00001)
- Pentose phosphate pathway, non-oxidative phase, fructose-6P => ribose-5P (M00007)
- Citrate cycle (TCA cycle, Krebs cycle) (M00009)
- Glycine cleavage system (M00621)
- Phosphate acetyltransferase-acetate kinase pathway, acetyl-CoA => acetate (M00579)
- Pyruvate oxidation, pyruvate => acetyl-CoA (M00307)
- CAM (Crassulacean acid metabolism), light (M00169)
